One subsystem of Gut microbiome atlas model msp_0096, a genome-scale metabolic model of Bacteroides sp. CAG:443 (metagenomic species pangenome msp_0096): 8 reactions.
The model file names no subsystems; reactions are grouped by the subsystem or pathway that their identifiers have in BiGG, VMH, KEGG or MetaCyc, so a group may be only a fragment of its pathway.

1. Taurocholate amidohydrolase, EC 3.5.1.24
   H2O + Taurocholate ⇌ Taurine + Cholate  (cytosol)

2. chenodeoxycholoyltaurine amidohydrolase, EC 3.5.1.24, 3.5.1.74
   H2O + Taurochenodeoxycholate ⇌ Taurine + Chenodiol  (cytosol)

3. Glycochenodeoxycholate amidohydrolase, EC 3.5.1.24
   H2O + Glycochenodeoxycholate ⇌ Glycine + Chenodiol  (cytosol)

4. Glycocholate amidohydrolase, EC 3.5.1.24
   H2O + Glycocholate ⇌ Glycine + Cholate  (cytosol)

5. 3alpha,7alpha-Dihydroxy-5beta-cholestane:NAD+ oxidoreductase, EC 1.1.1.50, 1.1.1.53
   NADH + H+ + 7alpha-Hydroxy-5beta-cholestan-3-one → NAD + 5beta-Cholestane-3alpha,7alpha-diol  (cytosol)

6. 3alpha,7alpha-Dihydroxy-5beta-cholestane:NADP+ oxidoreductase, EC 1.1.1.50, 1.1.1.53
   NADPH + H+ + 7alpha-Hydroxy-5beta-cholestan-3-one → NADP + 5beta-Cholestane-3alpha,7alpha-diol  (cytosol)

7. 3alpha,7alpha,12alpha-Trihydroxy-5beta-cholestane:NAD+, EC 1.1.1.50, 1.1.1.53
   NADH + H+ + 7alpha,12alpha-Dihydroxy-5beta-cholestan-3-one → NAD + 3alpha,7alpha,12alpha-Trihydroxycoprostane  (cytosol)

8. 3alpha,7alpha,12alpha-Trihydroxy-5beta-cholestane:NADP+, EC 1.1.1.50, 1.1.1.53
   NADPH + H+ + 7alpha,12alpha-Dihydroxy-5beta-cholestan-3-one → NADP + 3alpha,7alpha,12alpha-Trihydroxycoprostane  (cytosol)

Subsystem: Primary bile acid biosynthesis